One subsystem of SRR9275362.asm1 (Gibbons-Lab/2021_microbiome_course_data), a genome-scale metabolic model of an organism or community that the file does not name: 5 reactions and 3 genes.
The model file names no subsystems; reactions are grouped by the subsystem or pathway that their identifiers have in BiGG, VMH, KEGG or MetaCyc, so a group may be only a fragment of its pathway.

1. L-aminoadipate-semialdehyde dehydrogenase (NADH), EC 1.2.1.31
   L 2 Aminoadipate 6 semialdehyde + H2O + NAD+ → L 2 Aminoadipate + 2 H+ + NADH  (cytosol)

2. 2 aminoadipate transaminase, EC 2.6.1.39
   2 Oxoadipate + L-Glutamate ⇌ L 2 Aminoadipate + 2-Oxoglutarate  (cytosol)
   Genes: k141_21_38 or k141_30_16

3. Glutaryl-CoA synthetase, EC 6.2.1.6
   ATP + CoA + Glutarate → ADP + Glutaryl-CoA mitochondria + Phosphate  (cytosol)
   Genes: k141_21_76

4. Glutaryl CoAdihydrolipoamide S succinyltransferase, EC 2.3.1.61
   S-Glutaryldihydrolipoamide + CoA ⇌ Dihydrolipoamide + Glutaryl-CoA mitochondria  (cytosol)

5. 2 Oxoadipatelipoamde 2 oxidoreductase decarboxylating and acceptor succinylating, EC 1.2.4.2
   2 Oxoadipate + H+ + Lipoamide → S-Glutaryldihydrolipoamide + CO2  (cytosol)

Genes: k141_21_38, k141_30_16, k141_21_76

Subsystem: Lysine metabolism